Pathway: 2-Oxocarboxylic acid metabolism - Pedobacter sp. KBS0701
KEGG pathway pek01210
Organism: Pedobacter sp. KBS0701 (Prokaryotes > Bacteria > Bacteroidota > Pedobacter)
The steps and any description are KEGG's general ones. This genome's genes are matched to them by orthology.
Class: Pathway map

Valine/isoleucine biosynthesis, pyruvate => valine / 2-oxobutanoate => isoleucine (module M00019, complete in this genome)
1) Pyruvate => (S)-2-Acetolactate. (S)-2-Acetolactate + CO2 <=> 2 Pyruvate (R00226, EC 2.2.1.6). Catalysed by acetolactate synthase I/II/III large subunit: ilvB (FFJ24_016535); acetolactate synthase I/III small subunit: ilvN (FFJ24_016540).
2) (S)-2-Acetolactate <=> 3-Hydroxy-3-methyl-2-oxobutanoic acid (R05071, EC 1.1.1.86). Catalysed by ketol-acid reductoisomerase: ilvC (FFJ24_016555).
3) 3-Hydroxy-3-methyl-2-oxobutanoic acid => (R)-2,3-Dihydroxy-3-methylbutanoate. (R)-2,3-Dihydroxy-3-methylbutanoate + NADP+ <=> 3-Hydroxy-3-methyl-2-oxobutanoic acid + NADPH + H+ (R04440, EC 1.1.1.86). Catalysed by ketol-acid reductoisomerase: ilvC.
  Alternative to steps 2-3: (S)-2-Acetolactate => (R)-2,3-Dihydroxy-3-methylbutanoate. (R)-2,3-Dihydroxy-3-methylbutanoate + NADP+ <=> (S)-2-Acetolactate + NADPH + H+ (R04439, EC 1.1.1.86). Catalysed by ketol-acid reductoisomerase: ilvC.
4) (R)-2,3-Dihydroxy-3-methylbutanoate => 3-Methyl-2-oxobutanoic acid. (R)-2,3-Dihydroxy-3-methylbutanoate <=> 3-Methyl-2-oxobutanoic acid + H2O (R04441, EC 4.2.1.9). Catalysed by dihydroxy-acid dehydratase: ilvD (FFJ24_016525).
5) 3-Methyl-2-oxobutanoic acid <=> L-Valine. L-Valine + 2-Oxoglutarate <=> 3-Methyl-2-oxobutanoic acid + L-Glutamate (R01214, EC 2.6.1.42). Catalysed by branched-chain amino acid aminotransferase: ilvE (FFJ24_016515), FFJ24_023300.
6) New starting compound: 2-Oxobutanoate => (S)-2-Aceto-2-hydroxybutanoate. Pyruvate + 2-Oxobutanoate <=> (S)-2-Aceto-2-hydroxybutanoate + CO2 (R08648, EC 2.2.1.6). Catalysed by acetolactate synthase I/II/III large subunit: ilvB; acetolactate synthase I/III small subunit: ilvN.
7) (S)-2-Aceto-2-hydroxybutanoate <=> (R)-3-Hydroxy-3-methyl-2-oxopentanoate (R05069, EC 1.1.1.86). Catalysed by ketol-acid reductoisomerase: ilvC.
8) (R)-3-Hydroxy-3-methyl-2-oxopentanoate => (R)-2,3-Dihydroxy-3-methylpentanoate. (R)-2,3-Dihydroxy-3-methylpentanoate + NADP+ <=> (R)-3-Hydroxy-3-methyl-2-oxopentanoate + NADPH + H+ (R05068, EC 1.1.1.86). Catalysed by ketol-acid reductoisomerase: ilvC.
9) (R)-2,3-Dihydroxy-3-methylpentanoate => (S)-3-Methyl-2-oxopentanoic acid. (R)-2,3-Dihydroxy-3-methylpentanoate <=> (S)-3-Methyl-2-oxopentanoic acid + H2O (R05070, EC 4.2.1.9). Catalysed by dihydroxy-acid dehydratase: ilvD.
10) (S)-3-Methyl-2-oxopentanoic acid <=> L-Isoleucine. L-Isoleucine + 2-Oxoglutarate <=> (S)-3-Methyl-2-oxopentanoic acid + L-Glutamate (R02199, EC 2.6.1.42). Catalysed by branched-chain amino acid aminotransferase: ilvE, FFJ24_023300.

Citrate cycle, first carbon oxidation, oxaloacetate => 2-oxoglutarate (module M00010, complete in this genome)
1) Oxaloacetate + Acetyl-CoA => Citrate. Citrate + CoA <=> Acetyl-CoA + H2O + Oxaloacetate (R00351, EC 2.3.3.1). Catalysed by citrate synthase: FFJ24_008780.
2) Citrate => Isocitrate. Citrate <=> cis-Aconitate + H2O (R01325, EC 4.2.1.3). Catalysed by aconitate hydratase: FFJ24_017150; aconitate hydratase 2 / 2-methylisocitrate dehydratase: FFJ24_017145. Then: Isocitrate <=> cis-Aconitate + H2O (R01900, EC 4.2.1.3). Catalysed by aconitate hydratase: FFJ24_017150; aconitate hydratase 2 / 2-methylisocitrate dehydratase: FFJ24_017145. Alternatively: Citrate <=> Isocitrate (R01324, EC 4.2.1.3). Catalysed by aconitate hydratase: FFJ24_017150; aconitate hydratase 2 / 2-methylisocitrate dehydratase: FFJ24_017145.
3) Isocitrate => 2-Oxoglutarate. Isocitrate + NADP+ <=> Oxalosuccinate + NADPH + H+ (R01899, EC 1.1.1.42). Catalysed by isocitrate dehydrogenase: FFJ24_001960. Then: Oxalosuccinate <=> 2-Oxoglutarate + CO2 (R00268, EC 1.1.1.42). Catalysed by isocitrate dehydrogenase: FFJ24_001960. Alternatively: Isocitrate + NADP+ <=> 2-Oxoglutarate + CO2 + NADPH + H+ (R00267, EC 1.1.1.42). Catalysed by isocitrate dehydrogenase: FFJ24_001960.

Leucine biosynthesis, 2-oxoisovalerate => 2-oxoisocaproate (module M00432, complete in this genome)
1) 3-Methyl-2-oxobutanoic acid + Acetyl-CoA => alpha-Isopropylmalate. alpha-Isopropylmalate + CoA <=> Acetyl-CoA + 3-Methyl-2-oxobutanoic acid + H2O (R01213, EC 2.3.3.13). Catalysed by 2-isopropylmalate synthase: FFJ24_016585.
2) alpha-Isopropylmalate => (2R,3S)-3-Isopropylmalate. alpha-Isopropylmalate <=> 2-Isopropylmaleate + H2O (R03968, EC 4.2.1.33). Catalysed by 3-isopropylmalate/(R)-2-methylmalate dehydratase large subunit: leuC (FFJ24_016560); 3-isopropylmalate/(R)-2-methylmalate dehydratase small subunit: leuD (FFJ24_016570). Then: (2R,3S)-3-Isopropylmalate <=> 2-Isopropylmaleate + H2O (R04001, EC 4.2.1.33). Catalysed by 3-isopropylmalate/(R)-2-methylmalate dehydratase large subunit: leuC; 3-isopropylmalate/(R)-2-methylmalate dehydratase small subunit: leuD.
3) (2R,3S)-3-Isopropylmalate => 4-Methyl-2-oxopentanoate. (2R,3S)-3-Isopropylmalate + NAD+ <=> (2S)-2-Isopropyl-3-oxosuccinate + NADH + H+ (R04426, EC 1.1.1.85). Catalysed by 3-isopropylmalate dehydrogenase: leuB (FFJ24_016580). Then: 4-Methyl-2-oxopentanoate + CO2 <=> (2S)-2-Isopropyl-3-oxosuccinate (R01652). Non-enzymatic.

Ornithine biosynthesis, glutamate => ornithine (module M00028, partly present)
1) L-Glutamate => N-Acetyl-L-glutamate. Reaction R00259. No gene is listed for this step.
2) N-Acetyl-L-glutamate => N-Acetyl-L-glutamate 5-phosphate. ATP + N-Acetyl-L-glutamate <=> ADP + N-Acetyl-L-glutamate 5-phosphate (R02649, EC 2.7.2.8). Catalysed by acetylglutamate kinase: argB (FFJ24_018970).
3) N-Acetyl-L-glutamate 5-phosphate => N-Acetyl-L-glutamate 5-semialdehyde. N-Acetyl-L-glutamate 5-semialdehyde + Orthophosphate + NADP+ <=> N-Acetyl-L-glutamate 5-phosphate + NADPH + H+ (R03443, EC 1.2.1.38). Catalysed by N-acetyl-gamma-glutamyl-phosphate reductase: FFJ24_018995.
4) N-Acetyl-L-glutamate 5-semialdehyde => N-Acetylornithine. N-Acetylornithine + 2-Oxoglutarate <=> N-Acetyl-L-glutamate 5-semialdehyde + L-Glutamate (R02283, EC 2.6.1.11). Catalysed by acetylornithine/N-succinyldiaminopimelate aminotransferase: FFJ24_018985.
5) N-Acetylornithine => L-Ornithine. N-Acetylornithine + H2O <=> Acetate + L-Ornithine (R00669, EC 3.5.1.16). Catalysed by acetylornithine deacetylase: FFJ24_018960.

Isoleucine biosynthesis, pyruvate => 2-oxobutanoate (module M00535, partly present)
1) Pyruvate => (R)-2-Methylmalate. Reaction R07399. No gene is listed for this step.
2) (R)-2-Methylmalate => 2-Methylmaleate. (R)-2-Methylmalate <=> 2-Methylmaleate + H2O (R03896, EC 4.2.1.35). Catalysed by 3-isopropylmalate/(R)-2-methylmalate dehydratase large subunit: leuC; 3-isopropylmalate/(R)-2-methylmalate dehydratase small subunit: leuD.
3) 2-Methylmaleate => D-erythro-3-Methylmalate. 2-Methylmaleate + H2O <=> D-erythro-3-Methylmalate (R03898, EC 4.2.1.35). Catalysed by 3-isopropylmalate/(R)-2-methylmalate dehydratase large subunit: leuC; 3-isopropylmalate/(R)-2-methylmalate dehydratase small subunit: leuD.
4) D-erythro-3-Methylmalate => 2-Oxobutanoate. 2-Oxobutanoate + CO2 + NADH + H+ <=> D-erythro-3-Methylmalate + NAD+ (R00994, EC 1.1.1.85). Catalysed by 3-isopropylmalate dehydrogenase: leuB.

Further reactions
  L-Aspartate => 4-Phospho-L-aspartate. ATP + L-Aspartate <=> ADP + 4-Phospho-L-aspartate (R00480, EC 2.7.2.4). Catalysed by aspartate kinase: FFJ24_009065, FFJ24_012365.
  4-Phospho-L-aspartate => L-Aspartate 4-semialdehyde. L-Aspartate 4-semialdehyde + Orthophosphate + NADP+ <=> 4-Phospho-L-aspartate + NADPH + H+ (R02291, EC 1.2.1.11). Catalysed by aspartate-semialdehyde dehydrogenase: FFJ24_015830.
  Links 2-Oxoglutarate + L-Phenylalanine and L-Glutamate + Phenylpyruvate. L-Phenylalanine + 2-Oxoglutarate <=> Phenylpyruvate + L-Glutamate (R00694, EC 2.6.1.1). Catalysed by aspartate aminotransferase: FFJ24_005270, FFJ24_007125, FFJ24_018930.
  Links 2-Oxoglutarate + L-Tyrosine and L-Glutamate + 3-(4-Hydroxyphenyl)pyruvate. L-Tyrosine + 2-Oxoglutarate <=> 3-(4-Hydroxyphenyl)pyruvate + L-Glutamate (R00734, EC 2.6.1.1). Catalysed by aspartate aminotransferase: FFJ24_005270, FFJ24_007125, FFJ24_018930.
  2-Oxoglutarate => Succinyl-CoA. 2-Oxoglutarate + CoA + NAD+ <=> Succinyl-CoA + CO2 + NADH + H+ (R08549, EC 1.2.1.105). Catalysed by 2-oxoglutarate dehydrogenase E1 component: FFJ24_018080; dihydrolipoyl dehydrogenase: lpdA (FFJ24_005470), lpdA (FFJ24_024720); 2-oxoglutarate dehydrogenase E2 component (dihydrolipoamide succinyltransferase): FFJ24_011105, odhB (FFJ24_018075).
  2-Oxoadipate => Glutaryl-CoA. 2-Oxoadipate + CoA + NAD+ <=> Glutaryl-CoA + CO2 + NADH + H+ (R01933, EC 1.2.1.-). Catalysed by dihydrolipoyl dehydrogenase: lpdA; 2-oxoglutarate dehydrogenase E2 component (dihydrolipoamide succinyltransferase): FFJ24_011105, odhB.
  Pyruvate => Acetyl-CoA. Pyruvate + CoA + NAD+ <=> Acetyl-CoA + CO2 + NADH + H+ (R00209, EC 1.2.1.104). Catalysed by pyruvate dehydrogenase E1 component subunit alpha: pdhA (FFJ24_020255); pyruvate dehydrogenase E1 component subunit beta: FFJ24_019290; dihydrolipoyl dehydrogenase: lpdA; pyruvate dehydrogenase E2 component (dihydrolipoyllysine-residue acetyltransferase): FFJ24_020260.
  3-Methyl-2-oxobutanoic acid => 2-Methylpropanoyl-CoA. 3-Methyl-2-oxobutanoic acid + CoA + NAD+ <=> 2-Methylpropanoyl-CoA + CO2 + NADH + H+ (R01210, EC 1.2.1.25). Catalysed by dihydrolipoyl dehydrogenase: lpdA; 2-oxoisovalerate dehydrogenase E1 component: FFJ24_018860.
  2-Oxobutanoate <=> (S)-2-Aminobutanoate. (S)-2-Aminobutanoate + 2-Oxoglutarate <=> 2-Oxobutanoate + L-Glutamate (R10991, EC 2.6.1.42). Catalysed by branched-chain amino acid aminotransferase: ilvE, FFJ24_023300.
  (S)-3-Methyl-2-oxopentanoic acid => (S)-2-Methylbutanoyl-CoA. (S)-3-Methyl-2-oxopentanoic acid + CoA + NAD+ <=> (S)-2-Methylbutanoyl-CoA + CO2 + NADH + H+ (R03171, EC 1.2.1.25). Catalysed by dihydrolipoyl dehydrogenase: lpdA; 2-oxoisovalerate dehydrogenase E1 component: FFJ24_018860.
  Oxaloacetate <=> L-Aspartate. L-Aspartate + 2-Oxoglutarate <=> Oxaloacetate + L-Glutamate (R00355, EC 2.6.1.1). Catalysed by aspartate aminotransferase: FFJ24_005270, FFJ24_007125, FFJ24_018930.
  alpha-Isopropylmalate => (2R,3S)-3-Isopropylmalate. (2R,3S)-3-Isopropylmalate <=> alpha-Isopropylmalate (R10170, EC 4.2.1.33). Catalysed by 3-isopropylmalate/(R)-2-methylmalate dehydratase large subunit: leuC; 3-isopropylmalate/(R)-2-methylmalate dehydratase small subunit: leuD.
  (2R,3S)-3-Isopropylmalate => 4-Methyl-2-oxopentanoate. (2R,3S)-3-Isopropylmalate + NAD+ <=> 4-Methyl-2-oxopentanoate + CO2 + NADH + H+ (R10052, EC 1.1.1.85). Catalysed by 3-isopropylmalate dehydrogenase: leuB.
  4-Methyl-2-oxopentanoate <=> L-Leucine. L-Leucine + 2-Oxoglutarate <=> 4-Methyl-2-oxopentanoate + L-Glutamate (R01090, EC 2.6.1.42). Catalysed by branched-chain amino acid aminotransferase: ilvE, FFJ24_023300.
  4-Methyl-2-oxopentanoate => 3-Methylbutanoyl-CoA. 4-Methyl-2-oxopentanoate + CoA + NAD+ <=> 3-Methylbutanoyl-CoA + CO2 + NADH + H+ (R01651, EC 1.2.1.25). Catalysed by dihydrolipoyl dehydrogenase: lpdA; 2-oxoisovalerate dehydrogenase E1 component: FFJ24_018860.
  2-(2'-Methylthio)ethylmalic acid <=> 3-(2'-Methylthio)ethylmalic acid (R08620, EC 4.2.1.170). Catalysed by 3-isopropylmalate/(R)-2-methylmalate dehydratase large subunit: leuC.
  Links 2-Oxo-5-methylthiopentanoic acid and Homomethionine. 2-Oxo-5-methylthiopentanoic acid + L-Amino acid <=> Homomethionine + 2-Oxo acid (R08622, EC 2.6.1.-). Catalysed by branched-chain amino acid aminotransferase: ilvE, FFJ24_023300.
  2-(3'-Methylthio)propylmalic acid <=> 3-(3'-Methylthio)propylmalic acid (R08624, EC 4.2.1.170). Catalysed by 3-isopropylmalate/(R)-2-methylmalate dehydratase large subunit: leuC.
  Links 2-Oxo-6-methylthiohexanoic acid and Dihomomethionine. 2-Oxo-6-methylthiohexanoic acid + L-Amino acid <=> Dihomomethionine + 2-Oxo acid (R08626, EC 2.6.1.-). Catalysed by branched-chain amino acid aminotransferase: ilvE, FFJ24_023300.
  2-(4'-Methylthio)butylmalic acid <=> 3-(4'-Methylthio)butylmalic acid (R08628, EC 4.2.1.170). Catalysed by 3-isopropylmalate/(R)-2-methylmalate dehydratase large subunit: leuC.
  2-(5'-Methylthio)pentylmalic acid <=> 3-(5'-Methylthio)pentylmalic acid (R08634, EC 4.2.1.170). Catalysed by 3-isopropylmalate/(R)-2-methylmalate dehydratase large subunit: leuC.
  2-(6'-Methylthio)hexylmalic acid <=> 3-(6'-Methylthio)hexylmalic acid (R08641, EC 4.2.1.170). Catalysed by 3-isopropylmalate/(R)-2-methylmalate dehydratase large subunit: leuC.
  2-(7'-Methylthio)heptylmalic acid <=> 3-(7'-Methylthio)heptylmalic acid (R08645, EC 4.2.1.170). Catalysed by 3-isopropylmalate/(R)-2-methylmalate dehydratase large subunit: leuC.

Modules complete in this genome
  Valine/isoleucine biosynthesis, pyruvate => valine / 2-oxobutanoate => isoleucine (M00019)
  Citrate cycle, first carbon oxidation, oxaloacetate => 2-oxoglutarate (M00010)
  Citrate cycle, second carbon oxidation, 2-oxoglutarate => oxaloacetate (M00011)
  Leucine biosynthesis, 2-oxoisovalerate => 2-oxoisocaproate (M00432)
  Pyruvate oxidation, pyruvate => acetyl-CoA (M00307)
